Tetrahydrobiopterin metabolism in Klebsiella pneumoniae subsp pneumoniae KPNIH7
Subsystem of AGORA2 Klebsiella pneumoniae subsp pneumoniae KPNIH7, a genome-scale metabolic model of Klebsiella pneumoniae subsp pneumoniae KPNIH7, version 2.01. It holds 3 reactions and 2 genes.
Reactions are grouped by the subsystem they have in other AGORA2 strains.

1. 6, 7-Dihydropteridine Reductase (DHPR), EC 1.5.1.34
   6,7-dihydrobiopterin + proton + Nicotinamide adenine dinucleotide - reduced => Nicotinamide adenine dinucleotide + 5,6,7,8-tetrahydrobiopterin  (cytoplasm)
   Genes: KPNIH7_RS05125

2. GTP Cyclohydrolase I (GTPCI), EC 3.5.4.16
   GTP + Water => 7,8-dihydroneopterin 3-triphosphate(4-) + Formate + proton  (cytoplasm)
   Genes: 1094167.3.1096_1.peg

3. NADPH:6, 7-Dihydropteridine Oxidoreductase Ec:1.5.1.34 (r0398)
   6,7-dihydrobiopterin + proton + Nicotinamide adenine dinucleotide phosphate - reduced => Nicotinamide adenine dinucleotide phosphate + 5,6,7,8-tetrahydrobiopterin  (cytoplasm)
   Genes: KPNIH7_RS05125

Genes: KPNIH7_RS05125, 1094167.3.1096_1.peg